SRR9206036.asm1 (Gibbons-Lab/2021_microbiome_course_data): Membrane Lipid Metabolism
Organism: an organism or community that the file does not name
16 reactions and 9 genes.
The model file names no subsystems; reactions are grouped by the subsystem or pathway that their identifiers have in BiGG, VMH, KEGG or MetaCyc, so a group may be only a fragment of its pathway.

- Acetyl-CoA + Hexanoyl-CoA (n-C6:0CoA) <-> 3-Oxooctanoyl-CoA + CoA in the cytosol. Acetyl-CoA C-acyltransferase (hexanoyl-CoA) (r) (EC 2.3.1.9), no gene assigned.
- Acetyl-CoA + ATP + Bicarbonate -> ADP + H+ + Malonyl CoA + Phosphate in the cytosol. Acetyl-CoA carboxylase (EC 6.4.1.2), encoded by k141_46_102 or k141_46_104 or k141_46_39 or (k141_46_102 and k141_9_260).
- Acyl carrier protein + Malonyl CoA <-> CoA + Malonyl-[acyl-carrier protein] in the cytosol. Malonyl-CoA-ACP transacylase (EC 2.3.1.-, 2.3.1.0, 2.3.1.39, 2.3.1.85, 2.3.1.86), encoded by k141_64_83 or (k141_19_21 and k141_64_83).
- FAD + Hexanoyl-CoA (n-C6:0CoA) <-> FADH2 + Trans-Hex-2-enoyl-CoA in the cytosol. Acyl-CoA dehydrogenase (hexanoyl-CoA) (EC 1.3.99.3), encoded by k141_46_154.
- FAD + Octanoyl-CoA (n-C8:0CoA) <-> FADH2 + Trans-Oct-2-enoyl-CoA in the cytosol. Acyl-CoA dehydrogenase (octanoyl-CoA) (EC 1.3.3.6, 1.3.8.7, 1.3.8.8, 1.3.99.-, 1.3.99.3), encoded by k141_46_154.
- Decanoyl-CoA (n-C10:0CoA) + FAD <-> Trans-Dec-2-enoyl-CoA + FADH2 in the cytosol. Acyl-CoA dehydrogenase (decanoyl-CoA) (EC 1.3.99.3), encoded by k141_46_154.
- Dodecanoyl-CoA (n-C12:0CoA) + FAD <-> Trans-Dodec-2-enoyl-CoA + FADH2 in the cytosol. Acyl-CoA dehydrogenase (dodecanoyl-CoA) (EC 1.3.3.6, 1.3.8.7, 1.3.8.8, 1.3.99.-, 1.3.99.3), encoded by k141_46_154.
- FAD + Tetradecanoyl-CoA (n-C14:0CoA) <-> FADH2 + Trans-Tetradec-2-enoyl-CoA in the cytosol. Acyl-CoA dehydrogenase (tetradecanoyl-CoA) (EC 1.3.3.6, 1.3.8.7, 1.3.8.8, 1.3.8.9, 1.3.99.-, 1.3.99.3), encoded by k141_46_154.
- Tetradecenoyl-CoA (n-C14:1CoA) <-> Trans-Tetradec-2-enoyl-CoA in the cytosol. 3-cis-2-trans-enoyl-CoA isomerase (EC 5.3.3.8), no gene assigned.
- FAD + Palmitoyl-CoA (n-C16:0CoA) <-> FADH2 + Trans-Hexadec-2-enoyl-CoA in the cytosol. Acyl-CoA dehydrogenase (hexadecanoyl-CoA) (EC 1.3.3.6, 1.3.8.7, 1.3.8.8, 1.3.8.9, 1.3.99.-, 1.3.99.3), encoded by k141_46_154.
- FAD + Stearoyl-CoA (n-C18:0CoA) <-> FADH2 + Trans-Octadec-2-enoyl-CoA in the cytosol. Acyl-CoA dehydrogenase (octadecanoyl-CoA), encoded by k141_46_154.
- Acetyl-CoA + Propanoyl-CoA <-> 3-Ocopentanoyl-CoA + CoA in the cytosol. Acetyl-CoA C-acyltransferase (3-oxovaleryl-CoA), no gene assigned.
- 3-Ocopentanoyl-CoA + H+ + NADH <-> 3-Hydroxypentoyl-CoA + NAD+ in the cytosol. 3-hydroxyacyl-CoA dehydrogenase (3-hydroxyacyl-CoA dehydrogenase (3-oxovaleryl-CoA)), no gene assigned.
- 3-Hydroxypentoyl-CoA <-> H2O + Pent-2-enoyl-CoA in the cytosol. 3-hydroxyacyl-CoA dehydratase (3-hydroxypentanoyl-CoA), no gene assigned.
- Butanoyl-CoA + FAD -> Crotonoyl-CoA + FADH2 in the cytosol. Acyl-CoA dehydrogenase (butanoyl-CoA) (EC 1.3.3.6, 1.3.8.1, 1.3.8.7, 1.3.99.-, 1.3.99.3), encoded by k141_46_154.
- Crotonoyl-CoA + FADH2 -> Butanoyl-CoA + FAD in the cytosol. Acyl-CoA dehydrogenase (butanoyl-CoA), encoded by k141_46_154 or k141_46_155 or k141_46_156.

Genes: k141_46_102, k141_46_104, k141_46_39, k141_9_260, k141_46_154, k141_46_155, k141_46_156, k141_64_83, k141_19_21